One subsystem of KBase model GCF_000463355.1, a genome-scale metabolic model of Streptococcus intermedius B196: 3 reactions and 3 genes.
The model file names no subsystems; reactions are grouped by the subsystem or pathway that their identifiers have in BiGG, VMH, KEGG or MetaCyc, so a group may be only a fragment of its pathway.

reaction | equation | compartment | EC | gene rule | PMID
UDP-N-acetylmuramate:L-alanine ligase (ADP-forming) | ATP + L-Alanine + UDP-MurNAc → ADP + Phosphate + H+ + UDP-N-acetylmuramoyl-L-alanine | cytosol | 6.3.2.8 | SIR_RS11575 | -
UDP-N-acetylmuramoyl-L-alanine:D-glutamate ligase(ADP-forming) | ATP + D-Glutamate + UDP-N-acetylmuramoyl-L-alanine → ADP + Phosphate + H+ + UDP-N-acetylmuramoyl-L-alanyl-D-glutamate | cytosol | 6.3.2.9 | SIR_RS16120 | -
glutamate racemase | L-Glutamate ⇌ D-Glutamate | cytosol | 5.1.1.3 | SIR_RS11640 | -

Subsystem: D-Glutamine and D-glutamate metabolism